Peptidoglycan biosynthesis in an organism or community that the file does not name
Subsystem of Suppl1_candida_albicans_GSMM (mohammadmirhakkak/Calbicans_LRhamnosus_EpithelialCells_Interaction), a genome-scale metabolic model of an organism or community that the file does not name. It holds 6 reactions.
The model file names no subsystems; reactions are grouped by the subsystem or pathway that their identifiers have in BiGG, VMH, KEGG or MetaCyc, so a group may be only a fragment of its pathway.

1. UDP-N-acetylmuramoyl-L-alanyl-D-glutamate:L-lysine ligase
   ATP + L-lysine + UDP-N-acetylmuramoyl-L-alanyl-D-glutamate <=> ADP + phosphate + UDP-N-acetylmuramoyl-L-alanyl-D-glutamyl-L-lysine  (cytosol)

2. UDP-N-acetylmuramoyl-L-alanyl-D-glutamyl-L-lysine:alanyl-D-alanine
   ATP + D-alanyl-D-alanine + UDP-N-acetylmuramoyl-L-alanyl-D-glutamyl-L-lysine <=> ADP + phosphate + UDPMurAc(oyl-L-Ala-D-gamma-Glu-L-Lys-D-Ala-D-Ala)  (cytosol)

3. UDPMurAc(oyl-L-Ala-D-gamma-Glu-L-Lys-D-Ala-D-Ala):undecaprenyl-
   UDPMurAc(oyl-L-Ala-D-gamma-Glu-L-Lys-D-Ala-D-Ala) + di-trans,octa-cis-undecaprenyl phosphate <=> UMP + MurAc(oyl-L-Ala-D-gamma-Glu-L-Lys-D-Ala-D-Ala)-diphospho-undecaprenol  (cytosol)

4. UDPMurAc(oyl-L-Ala-D-gamma-Glu-L-Lys-D-Ala-D-Ala):undecaprenyl-
   UDP-N-acetylmuramoyl-L-alanyl-D-glutamyl-6-carboxy-L-lysyl-D-alanyl-D-alanine + di-trans,octa-cis-undecaprenyl phosphate <=> UMP + N-acetylmuramoyl-L-alanyl-D-glutamyl-meso-2,6-diaminopimelyl-D-alanyl-D-alanine-diphosphoundecaprenol  (cytosol)

5. UDP-N-acetylglucosamine-N-acetylmuramyl-(pentapeptide)pyrophosphoryl-undecaprenol N-acetylglucosamine transferase
   UDP-N-acetyl-D-glucosamine + N-acetylmuramoyl-L-alanyl-D-glutamyl-meso-2,6-diaminopimelyl-D-alanyl-D-alanine-diphosphoundecaprenol <=> UDP + N-acetylmuramoyl-L-alanyl-D-glutamyl-meso-2,6-diaminopimelyl-D-alanyl-D-alanine-diphosphoundecaprenyl-N-acetylglucosamine  (cytosol)

6. UDP-N-acetylglucosamine-N-acetylmuramyl-(pentapeptide)pyrophosphoryl-undecaprenol N-acetylglucosamine transferase
   UDP-N-acetyl-D-glucosamine + MurAc(oyl-L-Ala-D-gamma-Glu-L-Lys-D-Ala-D-Ala)-diphospho-undecaprenol <=> UDP + GlcNAc-(1->4)-Mur2Ac(oyl-L-Ala-gamma-D-Glu-L-Lys-D-Ala-D-Ala)-diphosphoundecaprenol  (cytosol)